Peptidoglycan biosynthesis in Sinorhizobium meliloti 1021
Subsystem of KBase model GCF_000006965.1, a genome-scale metabolic model of Sinorhizobium meliloti 1021. It holds 7 reactions and 5 genes.
The model file names no subsystems; reactions are grouped by the subsystem or pathway that their identifiers have in BiGG, VMH, KEGG or MetaCyc, so a group may be only a fragment of its pathway.

1. Undecaprenyl-diphosphate phosphohydrolase, EC 3.6.1.27
   H2O + Bactoprenyl diphosphate => Phosphate + 2 H+ + Undecaprenylphosphate  (cytosol)
   Genes: SMc00408

2. UDPMurAc(oyl-L-Ala-D-gamma-Glu-L-Lys-D-Ala-D-Ala):undecaprenyl-phosphate phospho-N-acetylmuramoyl-pentapeptide-transferase, EC 2.7.8.13
   Undecaprenylphosphate + UDPMurAc(oyl-L-Ala-D-gamma-Glu-L-Lys-D-Ala-D-Ala) <=> UMP + MurAc(oyl-L-Ala-D-gamma-Glu-L-Lys-D-Ala-D-Ala)-diphospho- undecaprenol  (cytosol)
   Genes: SMc01863

3. UDP-N-acetylmuramoyl-L-alanyl-gamma-D-glutamyl-meso-2,6-diaminopimeloyl-D-alanyl-D-alanine:undecaprenyl-phosphate phospho-N-acetylmuramoyl-pentapeptide-transferase, EC 2.7.8.13
   Undecaprenylphosphate + UDP-N-acetylmuramoyl-L-alanyl-D-glutamyl-6-carboxy-L-lysyl-D-alanyl- D-alanine <=> UMP + Undecaprenyl-diphospho-N-acetylmuramoyl-L-alanyl-D-glutamyl-meso-2-6-diaminopimeloyl-D-alanyl-D-alanine  (cytosol)
   Genes: SMc01863

4. UDP-N-acetyl-D-glucosamine:undecaprenyl-diphospho-N-acetylmuramoyl-L-alanyl-gamma-D-glutamyl-meso-2,6-diaminopimeloyl-D-alanyl-D-alanine 4-beta-N-acetylglucosaminlytransferase, EC 2.4.1.227
   UDP-N-acetylglucosamine + Undecaprenyl-diphospho-N-acetylmuramoyl-L-alanyl-D-glutamyl-meso-2-6-diaminopimeloyl-D-alanyl-D-alanine <=> UDP + Undecaprenyl-diphospho-N-acetylmuramoyl--N-acetylglucosamine-L-ala-D-glu-meso-2-6-diaminopimeloyl-D-ala-D-ala  (cytosol)
   Genes: SMc01866

5. Undecaprenyl-diphospho-N-acetylmuramoyl-(N-acetylglucosamine)-, EC 6.3.1.2
   ATP + NH3 + Undecaprenyl-diphospho-N-acetylmuramoyl--N-acetylglucosamine-L-ala-D-glu-meso-2-6-diaminopimeloyl-D-ala-D-ala => ADP + Phosphate + H+ + Undecaprenyl-diphospho-N-acetylmuramoyl-(N-acetylglucosamine)-L-alanyl-D-glutaminyl-meso-2,6-diaminopimeloyl-D-alanyl-D-alanine  (cytosol)
   Genes: SMc00948 and SMc02613

6. UDP-N-acetyl-D-glucosamine:N-acetyl-alpha-D-muramyl(oyl-L-Ala-gamma-D-Glu-L-Lys-D-Ala-D-Ala)-diphosphoundecaprenol 4-beta-N-acetylglucosaminlytransferase, EC 2.4.1.227
   UDP-N-acetylglucosamine + MurAc(oyl-L-Ala-D-gamma-Glu-L-Lys-D-Ala-D-Ala)-diphospho- undecaprenol <=> UDP + Undecaprenyl-diphospho-N-acetylmuramoyl-(N-acetylglucosamine)-L-alanyl-gamma-D-glutamyl-L-lysyl-D-alanyl-D-alanine  (cytosol)
   Genes: SMc01866

7. Undecaprenyl-diphospho-N-acetylmuramoyl-(N-acetylglucosamine)-L-alanyl-gamma-D-glutamyl-L-lysyl-D-alanyl-D-alanine:ammonia ligase (ADP-forming), EC 6.3.5.-
   ATP + NH3 + Undecaprenyl-diphospho-N-acetylmuramoyl-(N-acetylglucosamine)-L-alanyl-gamma-D-glutamyl-L-lysyl-D-alanyl-D-alanine => ADP + Phosphate + H+ + Undecaprenyl-diphospho-N-acetylmuramoyl-(N-acetylglucosamine)-L-alanyl-D-isoglutaminyl-L-lysyl-D-alanyl-D-alanine  (cytosol)
   Genes: SMc00948 and SMc02613

Genes: SMc01866, SMc01863, SMc00948, SMc02613, SMc00408